One subsystem of AGORA2 Parabacteroides distasonis CL03T12C09, a genome-scale metabolic model of Parabacteroides distasonis CL03T12C09, version 2.01: 6 reactions and 2 genes.
Reactions are grouped by the subsystem they have in other AGORA2 strains.

- 7alpha,12alpha-Dihydroxy-3-oxochol-4-enoate ⇌ H2O + 12alpha-Hydroxy-3-oxochola-4,6-dienoate in the cytoplasm. 7alpha,12alpha-dihydroxy-3-oxochol-4-enoate hydro-lyase, encoded by WP_005859709.1 or WP_005854019.1.
- glycochenodeoxycholate + H2O → chenodeoxycholate + Glycine + H+ in the periplasm. Glycochenodeoxycholate hydrolysis by bile salt hydrolase (EC 3.5.1.24), periplasmatic, no gene assigned.
- Glycodeoxycholic Acid + H2O → deoxycholic acid + Glycine + H+ in the periplasm. Glycodeoxycholate hydrolysis by bile salt hydrolase (EC 3.5.1.24), periplasmatic, no gene assigned.
- H2O + taurochenodeoxycholate → chenodeoxycholate + H+ + Taurine in the periplasm. Taurochenodeoxycholate hydrolysis by bile salt hydrolase (EC 3.5.1.24, EC 3.5.1.74), periplasmatic, no gene assigned.
- H2O + taurocholate → Cholate + H+ + Taurine in the periplasm. Taurocholate hydrolysis by bile salt hydrolase (EC 3.5.1.24), periplasmatic, no gene assigned.
- H2O + Taurodeoxycholic acid → deoxycholic acid + Taurine in the periplasm. Taurodeoxycholate hydrolysis by bile salt hydrolase (EC 3.5.1.24), periplasmatic, no gene assigned.

Genes: WP_005859709.1, WP_005854019.1

Subsystem: Bile acid metabolism